bja00790 in an organism or community that the file does not name
Subsystem of temp_beforeGIMME (diCenzo-Lab/011_2023_Soybean_FBA), a genome-scale metabolic model of an organism or community that the file does not name. It holds 15 reactions and 9 genes.
The model file names no subsystems; reactions are grouped by the subsystem or pathway that their identifiers have in BiGG, VMH, KEGG or MetaCyc, so a group may be only a fragment of its pathway.

- Bacteroid_chor + Bacteroid_gln__L -> Bacteroid_4adcho + Bacteroid_glu__L in the cytosol. Bacteroid_ADCS, encoded by Bacteroid_bll2091 and Bacteroid_bll2092.
- Bacteroid_4adcho -> Bacteroid_4abz + Bacteroid_h + Bacteroid_pyr in the cytosol. Bacteroid_ADCL, no gene assigned.
- Bacteroid_4abz + Bacteroid_6hmhpt -> Bacteroid_dhpt + Bacteroid_h2o in the cytosol. Bacteroid_DHPS, encoded by Bacteroid_bll3059.
- Bacteroid_atp + Bacteroid_dhpt + Bacteroid_glu__L -> Bacteroid_adp + Bacteroid_dhf + Bacteroid_h + Bacteroid_pi in the cytosol. Bacteroid_DHFS, encoded by Bacteroid_blr0748.
- Bacteroid_dhf + Bacteroid_nadp -> Bacteroid_fol + Bacteroid_h + Bacteroid_nadph in the cytosol. Bacteroid_FOLR2, encoded by Bacteroid_bll6510.
- Bacteroid_ahdt + 3 Bacteroid_h2o -> Bacteroid_dhnpt + 3 Bacteroid_pi in the cytosol. Bacteroid_AKP1, encoded by Bacteroid_blr0534.
- Bacteroid_dhnpt -> Bacteroid_6hmhpt + Bacteroid_gcald in the cytosol. Bacteroid_DHNPA2, encoded by Bacteroid_bll3058.
- Bacteroid_6hmhpt + Bacteroid_atp -> Bacteroid_6hmhptpp + Bacteroid_amp + Bacteroid_h in the cytosol. Bacteroid_HPPK2, encoded by Bacteroid_bll3057.
- Bacteroid_4abz + Bacteroid_6hmhptpp -> Bacteroid_dhpt + Bacteroid_ppi in the cytosol. Bacteroid_DHPS2, encoded by Bacteroid_bll3059.
- Bacteroid_fpymntp + Bacteroid_h2o -> Bacteroid_25dapymntp + Bacteroid_for + Bacteroid_h in the cytosol. Bacteroid_FAPNTPDH, encoded by Bacteroid_bll5522.
- Bacteroid_25dapymntp -> Bacteroid_daop in the cytosol. Bacteroid_GDH, encoded by Bacteroid_bll5522.
- Bacteroid_daop -> Bacteroid_ahdt + Bacteroid_h2o in the cytosol. Bacteroid_AHDHPT, encoded by Bacteroid_bll5522.
- Bacteroid_gtp + Bacteroid_h2o -> Bacteroid_fpymntp in the cytosol. Bacteroid_GTP89H, encoded by Bacteroid_bll5522.
- Bacteroid_nadp + Bacteroid_thf -> Bacteroid_dhf + Bacteroid_h + Bacteroid_nadph in the cytosol. Bacteroid_DHFR, encoded by Bacteroid_bll6510.
- 2 Bacteroid_nadp + Bacteroid_thf -> Bacteroid_fol + 2 Bacteroid_h + 2 Bacteroid_nadph in the cytosol. Bacteroid_THFORy, encoded by Bacteroid_bll6510.